Threonine and Lysine Metabolism in an organism or community that the file does not name
Subsystem of 230a_03182016 (cdanielmachado/kefir_paper), a genome-scale metabolic model of an organism or community that the file does not name. It holds 13 reactions and 11 genes.
The model file names no subsystems; reactions are grouped by the subsystem or pathway that their identifiers have in BiGG, VMH, KEGG or MetaCyc, so a group may be only a fragment of its pathway.

- L-Aspartate + ATP <-> 4-Phospho-L-aspartate + ADP in the cytosol. Aspartate kinase (EC 2.7.2.4), encoded by PROKKA_00349. Rhea 23776, 23777; KEGG R00480; MetaNetX MNXR96085.
- L-Aspartate 4-semialdehyde + NADP+ + Phosphate <-> 4-Phospho-L-aspartate + H+ + NADPH in the cytosol. Aspartate-semialdehyde dehydrogenase (EC 1.2.1.11), encoded by PROKKA_01075. Rhea 24284, 24285; KEGG R02291; MetaNetX MNXR96039.
- L-Homoserine + NADP+ <-> L-Aspartate 4-semialdehyde + H+ + NADPH in the cytosol. Homoserine dehydrogenase (NADPH) (EC 1.1.1.3), encoded by PROKKA_00347. Rhea 15761, 15762; KEGG R01775; MetaNetX MNXR100734.
- L-Aspartate 4-semialdehyde + Pyruvate -> 2,3-Dihydrodipicolinate + 2 H2O + H+ in the cytosol. Dihydrodipicolinate synthase, encoded by PROKKA_00596. Rhea 14845, 14846; MetaNetX MNXR125801.
- 2,3-Dihydrodipicolinate + H+ + NADPH -> NADP+ + 2,3,4,5-Tetrahydrodipicolinate in the cytosol. Dihydrodipicolinate reductase (NADPH) (EC 1.3.1.26), encoded by PROKKA_00597. MetaNetX MNXR134418.
- H2O + Succinyl-CoA + 2,3,4,5-Tetrahydrodipicolinate -> CoA + N-Succinyl-2-L-amino-6-oxoheptanedioate in the cytosol. Tetrahydrodipicolinate succinylase (EC 2.3.1.117), encoded by PROKKA_00594. Rhea 17325, 17326; KEGG R04365; MetaNetX MNXR104806.
- 2-Oxoglutarate + N-Succinyl-LL-2,6-diaminoheptanedioate <-> L-Glutamate + N-Succinyl-2-L-amino-6-oxoheptanedioate in the cytosol. Succinyldiaminopimelate transaminase (EC 2.6.1.17), no gene assigned. Rhea 11960, 11961; KEGG R04475; MetaNetX MNXR104301.
- ATP + L-Homoserine -> ADP + H+ + O-Phospho-L-homoserine in the cytosol. Homoserine kinase (EC 2.7.1.39), encoded by PROKKA_00348. Rhea 13985, 13986; KEGG R01771; MetaNetX MNXR100737.
- H2O + O-Phospho-L-homoserine -> Phosphate + L-Threonine in the cytosol. Threonine synthase (EC 4.2.3.1), encoded by PROKKA_00346. Rhea 10840, 10841; KEGG R01466; MetaNetX MNXR104846.
- L-Threonine -> Acetaldehyde + Glycine in the cytosol. Threonine aldolase (EC 4.1.2.48, 4.1.2.5), encoded by PROKKA_00345. Rhea 19625, 19626; KEGG R00751; MetaNetX MNXR104833.
- H2O + N-Succinyl-LL-2,6-diaminoheptanedioate -> LL-2,6-Diaminoheptanedioate + Succinate in the cytosol. Succinyl-diaminopimelate desuccinylase (EC 3.5.1.18), encoded by PROKKA_00172. Rhea 22608, 22609; KEGG R02734; MetaNetX MNXR104300.
- LL-2,6-Diaminoheptanedioate <-> Meso-2,6-Diaminoheptanedioate in the cytosol. Diaminopimelate epimerase (EC 5.1.1.7), no gene assigned. Rhea 15393, 15394; KEGG R02735; MetaNetX MNXR97143.
- Meso-2,6-Diaminoheptanedioate + H+ -> CO2 + L-Lysine in the cytosol. Diaminopimelate decarboxylase (EC 4.1.1.20), encoded by PROKKA_00593. Rhea 15101, 15102; KEGG R00451; MetaNetX MNXR97141.